Path2Models BMID000000140812: Biosynthesis of ansamycins
Organism: Tsukamurella paurometabola (strain ATCC 8368 / DSM 20162 / JCM 10117 / NBRC 16120 / NCTC 13040)
1 reaction and 3 genes.
The model assigns no subsystems; reactions are grouped by the KEGG pathway of their KEGG reaction, so a group may be only a fragment of its pathway. Arrows are two-way because the pipeline did not curate directions.

1. sedoheptulose-7-phosphate:D-glyceraldehyde-3-phosphate glycolaldehydetransferase, EC 2.2.1.-, 2.2.1.1
   sedoheptulose 7-phosphate(2-) + 1-deoxy-1-imino-D-erythrose 4-phosphate ⇌ 3-amino-3-deoxy-D-fructose 6-phosphate + D-ribose 5-phosphate  (intracellular)
   Genes: Tpau_2522 or Tpau_3949 or Tpau_3950